One subsystem of faecalibacterium_taiwanense (brovolia/bacmodel), a genome-scale metabolic model of Faecalibacterium taiwanense: 3 reactions and 3 genes.

- H+ + Malonyl-CoA → CO2 + Acetyl-CoA in the cytosol. malonyl-CoA carboxy-lyase (acetyl-CoA-forming) (EC 4.1.1.9), encoded by scaffold2_size492260_158.
- Methylmalonyl-CoA → CO2 + Propionyl-CoA in the cytosol. Methylmalonyl-CoA carboxy-lyase (EC 4.1.1.9), encoded by scaffold2_size492260_151 or scaffold3_size318724_37 or scaffold2_size492260_158.
- H+ + L-methylmalonyl-CoA → CO2 + Propionyl-CoA in the cytosol. methylmalonyl-CoA carboxy-lyase (EC 4.1.1.9), encoded by scaffold2_size492260_151 or scaffold3_size318724_37 or scaffold2_size492260_158.

Genes: scaffold2_size492260_158, scaffold2_size492260_151, scaffold3_size318724_37

Subsystem: curacin A biosynthesis